AGORA2 Streptococcus mutans N3209: Phenylalanine metabolism
Organism: Streptococcus mutans N3209
12 reactions and 18 genes.

reaction | equation | compartment | EC | gene rule | PMID
3-deoxy-D-arabino-heptulosonate 7-phosphate synthetase | D-Erythrose 4-phosphate + Water + Phosphoenolpyruvate => 2-Dehydro-3-deoxy-D-arabino-heptonate 7-phosphate + hydrogenphosphate | cytosol | 4.1.2.15 | - | -
3-dehydroquinate synthase | 2-Dehydro-3-deoxy-D-arabino-heptonate 7-phosphate => 3-Dehydroquinate + hydrogenphosphate | cytosol | 4.2.3.4 | SMU75_RS05025 or aroB [WP_002267405.1] | -
3-dehydroquinate dehydratase, irreversible | 3-Dehydroquinate => 3-Dehydroshikimate + Water | cytosol | 4.2.1.10 | SMU75_RS05015 | -
shikimate dehydrogenase | 3-Dehydroshikimate + proton + Nicotinamide adenine dinucleotide phosphate - reduced <=> Nicotinamide adenine dinucleotide phosphate + Shikimate | cytosol | 1.1.1.25 | SMU75_RS05020 or WP_002271131.1 | -
shikimate kinase | ATP + Shikimate => ADP + proton + Shikimate 5-phosphate | cytosol | 2.7.1.71 | 857125.3.868_1.peg | -
3-phosphoshikimate 1-carboxyvinyltransferase | Phosphoenolpyruvate + Shikimate 5-phosphate <=> 5-O-(1-Carboxyvinyl)-3-phosphoshikimate + hydrogenphosphate | cytosol | 2.5.1.19 | 857125.3.869_6.peg | -
chorismate synthase | 5-O-(1-Carboxyvinyl)-3-phosphoshikimate => chorismate + hydrogenphosphate | cytosol | 4.2.3.5 | 857125.3.872_9.peg | -
chorismate mutase | chorismate => Prephenate | cytosol | 5.4.99.5 | 857125.3.1430_10.peg or 857125.3.359_10.peg | -
L-arogenate:2-oxoglutarate aminotransferase | L-Arogenate + Oxaloacetate <=> L-aspartate + Prephenate | cytosol | 2.6.1.57 | 857125.3.344_20.peg or 857125.3.389_18.peg or 857125.3.683_21.peg or 857125.3.724_21.peg or 857125.3.843_21.peg | -
prephenate dehydratase | proton + Prephenate => Carbon dioxide + Water + keto-phenylpyruvate | cytosol | 4.2.1.51 | 857125.3.867_13.peg | -
Phenylalanine Transaminase | 2-Oxoglutarate + L-phenylalanine <=> L-glutamate + keto-phenylpyruvate | cytosol | 2.6.1.1, 2.6.1.42, 2.6.1.5, 2.6.1.57, 2.6.1.58, 2.6.1.9 | 857125.3.344_20.peg or 857125.3.389_18.peg or 857125.3.683_21.peg or 857125.3.724_21.peg or 857125.3.843_21.peg | -
L-Phenylalanine Carboxy-Lyase | proton + L-phenylalanine => Carbon dioxide + 2-phenylethanamine | cytosol | 4.1.1.28, 4.1.1.53 | WP_002351185.1 or SMU75_RS03530 | -

Genes: 857125.3.1430_10.peg, 857125.3.359_10.peg, 857125.3.872_9.peg, SMU75_RS05025, aroB, SMU75_RS05015, 857125.3.344_20.peg, 857125.3.389_18.peg, 857125.3.683_21.peg, 857125.3.724_21.peg, 857125.3.843_21.peg, WP_002351185.1, SMU75_RS03530, 857125.3.867_13.peg, 857125.3.869_6.peg, SMU75_RS05020, WP_002271131.1, 857125.3.868_1.peg